AGORA2 Enterococcus faecalis B4969: Fatty acid oxidation
Organism: Enterococcus faecalis B4969
3 reactions and 5 genes.

- Acetyl-CoA + ATP + Bicarbonate => ADP + proton + Malonyl-CoA + hydrogenphosphate in the cytosol. Acetyl Coenzyme A Carboxylase (EC 6.4.1.2), encoded by SQS_RS04250.
- acyl carrier protein + Malonyl-CoA <=> Coenzyme A + Malonyl-[acyl-carrier protein] in the cytosol. Malonyl Coenzyme A-Acp Transacylase (EC 2.3.1.85), encoded by SQS_RS20105.
- acyl carrier protein + Acetyl-CoA <=> Acetyl-ACP + Coenzyme A in the cytosol. Acetyl Coenzyme A Acp Transacylase (EC 2.3.1.38), encoded by SQS_RS20120 and (SQS_RS20095 or SQS_RS07350).